Lipopolysaccharide biosynthesis in Saccharomonospora viridis DSM 43017
Subsystem of KBase model GCF_000023865.1, a genome-scale metabolic model of Saccharomonospora viridis DSM 43017. It holds 18 reactions and 1 gene.
The model file names no subsystems; reactions are grouped by the subsystem or pathway that their identifiers have in BiGG, VMH, KEGG or MetaCyc, so a group may be only a fragment of its pathway.

1. D-glycero-beta-D-manno-heptose-7-phosphate aldose-ketose-isomerase (rxn03917_c0), EC 5.3.1.28
   Sedoheptulose7-phosphate => D-Glycero-D-manno-heptose7-phosphate  (cytosol)

2. ATP:D-glycero-beta-D-manno-heptose 7-phosphate 1-phosphotransferase (rxn03918_c0), EC 2.7.1.167
   ATP + D-Glycero-D-manno-heptose7-phosphate => ADP + H+ + D-Glycero-D-manno-heptose1-7-bisphosphate  (cytosol)

3. D-glycero-beta-D-manno-heptose 1,7-bisphosphate 7-phosphohydrolase (rxn03919_c0), EC 3.1.3.82
   H2O + D-Glycero-D-manno-heptose1-7-bisphosphate => Phosphate + D-Glycero-D-manno-heptose1-phosphate  (cytosol)
   Genes: SVIR_RS05490

4. ATP:D-glycero-beta-D-manno-heptose 1-phosphate adenylyltransferase (rxn03916_c0), EC 2.7.7.70
   ATP + D-Glycero-D-manno-heptose1-phosphate => PPi + ADP-D-glycero-D-manno-heptose  (cytosol)

5. ADP-D-glycero-D-manno-heptose 6-epimerase (rxn03511_c0), EC 5.1.3.20
   ADP-D-glycero-D-manno-heptose => ADP-L-glycero-D-manno-heptose  (cytosol)

6. (R)-3-Hydroxytetradecanoly-[acyl-carrier-protein]:UDP-N-acetyl-glucosamine 3-O-(3-hydroxytetradecanoyl)transferase (rxn06729_c0), EC 2.3.1.129
   UDP-N-acetylglucosamine + H+ + HMA => UDP-3-O-(beta-hydroxymyristoyl)-N-acetylglucosamine + ACP  (cytosol)

7. UDP-3-O-[(3R)-3-hydroxymyristoyl]-N-acetylglucosamine amidohydrolase (rxn03146_c0), EC 3.5.1.108
   H2O + UDP-3-O-(beta-hydroxymyristoyl)-N-acetylglucosamine => Acetate + UDP-3-O-(beta-hydroxymyristoyl)-D-glucosamine  (cytosol)

8. (3R)-3-hydroxymyristoyl-[acyl-carrier protein]:UDP-3-O-[(3R)-3-hydroxymyristoyl]-alpha-D-glucosamine N-acetyltransferase (rxn06723_c0), EC 2.3.1.191
   UDP-3-O-(beta-hydroxymyristoyl)-D-glucosamine + HMA => UDP-2,3-bis(3-hydroxytetradecanoyl)glucosamine + ACP  (cytosol)

9. UDP-2,3-bis(3-hydroxytetradecanoyl)glucosamine:2,3-bis-(3-hydroxytetradecanoyl)-alpha-D-glucosaminyl-1-phosphate 2,3-bis(3-hydroxytetradecanoyl)-glucosaminyltransferase (rxn03159_c0), EC 2.4.1.182
   UDP-2,3-bis(3-hydroxytetradecanoyl)glucosamine + Lipid X => UDP + Lipid A disaccharide  (cytosol)

10. ATP:2,3,2',3'-tetrakis(3-hydroxytetradecanoyl)-D-glucosaminyl-beta-D-1,6-glucosaminyl-alpha-phosphate 4-O'-phosphotransferase (rxn03181_c0), EC 2.7.1.130
   ATP + Lipid A disaccharide => ADP + H+ + Lipid IV(A)  (cytosol)

11. CMP-3-deoxy-D-manno-oct-2-ulosonate:lipid IVA 3-deoxy-D-manno-oct-2-ulosonate transferase (rxn03182_c0), EC 2.4.99.12
   CMP-KDO + Lipid IV(A) => CMP + H+ + KDO-lipid IV(A)  (cytosol)

12. CMP-3-deoxy-D-manno-oct-2-ulosonate:(KDO)-lipid IVA 3-deoxy-D-manno-oct-2-ulosonate transferase (rxn03439_c0), EC 2.4.99.13
   CMP-KDO + KDO-lipid IV(A) => CMP + H+ + kdo2-lipid iva  (cytosol)

13. Endotoxin Synthesis (lauroyl transferase) (rxn06865_c0), EC 2.3.1.-, 2.3.1.241
   kdo2-lipid iva + Dodecanoyl-ACP => Lauroyl-KDO2-lipid IV(A) + ACP  (cytosol)

14. Endotoxin Synthesis (myristoyl transferase) (rxn06848_c0), EC 2.3.1.-
   Lauroyl-KDO2-lipid IV(A) + Myristoyl-ACP => kdo2-lipid a + ACP  (cytosol)

15. UDP-2,3-bis[(3R)-3-hydroxymyristoyl]-alpha-D-glucosamine 2,3-bis[(3R)-3-hydroxymyristoyl]-beta-D-glucosaminyl 1-phosphate phosphohydrolase (rxn03130_c0), EC 3.6.1.54
   H2O + UDP-2,3-bis(3-hydroxytetradecanoyl)glucosamine => 2 H+ + UMP + Lipid X  (cytosol)

16. phosphoenolpyruvate:D-arabinose-5-phosphate C-(1-carboxyvinyl)transferase (phosphate-hydrolysing, 2-carboxy-2-oxoethyl-forming) (rxn02331_c0), EC 2.5.1.55, 4.1.2.16
   H2O + Phosphoenolpyruvate + D-Arabinose5-phosphate => Phosphate + 3-Deoxy-D-manno-octulosonate8-phosphate  (cytosol)

17. 3-Deoxy-D-manno-octulosonate-8-phosphate 8-phosphohydrolase (rxn02404_c0), EC 3.1.3.45
   H2O + 3-Deoxy-D-manno-octulosonate8-phosphate => Phosphate + KDO  (cytosol)

18. CTP:3-deoxy-D-manno-octulosonate cytidylyltransferase (rxn02405_c0), EC 2.7.7.38
   CTP + KDO => PPi + H+ + CMP-KDO  (cytosol)